Drug metabolism in Homo sapiens (part 1 of 4)
Subsystem of blankName (saracardoso/Metabolic_Models), a genome-scale metabolic model of Homo sapiens. It holds 572 reactions and 55 genes.

1. uptake of 1-OH-midazolam-glucuronide into hepatocytes (MAR12336)
   1'-OH-midazolam-glucuronide [extracellular] -> 1'-OH-midazolam-glucuronide [cytosol]
   Evidence: PMID 17498391 Closed in the default model.

2. beta oxidation of 3-S-hydroxy-pravastatin-CoA to tatranor-CoA derivative in hepatocytes, mitochondria (MAR12371), EC 1.3.99.-, 4.2.1.17, 1.1.1.211, 2.3.1.16
   2 CoA + 2 FAD + 2 H2O + 2 NAD+ + 3'-S-hydroxy-pravastatin-CoA -> 2 acetyl-CoA + 2 FADH2 + 2 H+ + 2 NADH + O2 + 3'-S-hydroxy-pravastatin-tetranor-CoA  (mitochondria)
   Genes: ACADVL or HADHA or HADHB
   Evidence: PMID 1680649

3. 3HPVSTETCOAitm (MAR12897)
   3'-S-hydroxy-pravastatin-tetranor-CoA [mitochondria] <-> 3'-S-hydroxy-pravastatin-tetranor-CoA [cytosol]

4. 3HPVSTEThc (MAR12992)
   H2O + 3'-S-hydroxy-pravastatin-tetranor-CoA -> CoA + H+ + 3'-S-hydroxy-pravastatin-tetranor  (cytosol)

5. efflux of 3-S-hydroxy-pravastatin-tetranor into bile (MAR12373)
   ATP [cytosol] + H2O [cytosol] + 3'-S-hydroxy-pravastatin-tetranor [cytosol] -> ADP [cytosol] + H+ [cytosol] + Pi [cytosol] + 3'-S-hydroxy-pravastatin-tetranor [extracellular]
   Genes: ABCC2 or ABCB11 or ABCG2
   Evidence: PMID 16714062, 17177112 Closed in the default model.

6. exit of 3-S-hydroxy-pravastatin-tetranor into hepatic vein (MAR12374)
   3'-S-hydroxy-pravastatin-tetranor [cytosol] <-> 3'-S-hydroxy-pravastatin-tetranor [extracellular]
   Evidence: PMID 1680649, 11192473, 9804052, 16714062, 18563955

7. formation of 3-methoxy-acetaminophen in hepatocytes (MAR12386)
   SAM + 3-hydroxy-acetaminophen -> H+ + SAH + 3-methoxy-acetaminophen  (cytosol)
   Evidence: PMID 6705983, 3936286, 12418493 Closed in the default model.

8. sulphation of 3-methoxy-acetaminophen in hepatocytes (MAR12836)
   PAPS + SAH + 3-methoxy-acetaminophen -> PAP + SAM + sulphate-conjugate-3-methoxy-acetaminophen  (cytosol)
   Evidence: PMID 1026559, 11215692 Closed in the default model.

9. efflux of sulphate-conjugate-3-methoxy-acetaminophen into hepatic vein (MAR12837)
   ATP [cytosol] + H2O [cytosol] + sulphate-conjugate-3-methoxy-acetaminophen [cytosol] -> ADP [cytosol] + H+ [cytosol] + Pi [cytosol] + sulphate-conjugate-3-methoxy-acetaminophen [extracellular]
   Evidence: PMID 1026559, 11215692 Closed in the default model.

10. 3MEACMPitr (MAR12901)
   3-methoxy-acetaminophen [cytosol] -> 3-methoxy-acetaminophen [endoplasmic reticulum] Closed in the default model.

11. glucuronidation of 3-methoxy-acetaminophen in hepatocytes (MAR12728), EC 2.4.1.17
   SAH + UDP-glucuronate + 3-methoxy-acetaminophen -> SAM + UDP + glucuronide-conjugate of 3-methoxy-acetaminophen  (endoplasmic reticulum)
   Genes: UGT1A6 or UGT1A9 or UGT1A1
   Evidence: PMID 1026559, 11215692 Closed in the default model.

12. efflux of 3-OH-acetaminophen into hepatic vein (MAR12388)
   ATP [cytosol] + H2O [cytosol] + 3-hydroxy-acetaminophen [cytosol] -> ADP [cytosol] + H+ [cytosol] + Pi [cytosol] + 3-hydroxy-acetaminophen [extracellular]
   Evidence: PMID 1026559, 11215692 Closed in the default model.

13. oxidation of 3-alpha-iso-pravastatin to 5,6-epoxy-3-alpha-iso-pravastatin in hepatocytes (MAR12409), EC 1.14.13.-
   H+ + NADPH + O2 + 3-alpha-iso-pravastatin -> H2O + NADP+ + 5,6-epoxy-3-alpha-iso-pravastatin  (endoplasmic reticulum)
   Genes: CYP3A4
   Evidence: PMID 9929499, 1680649, 9804052, 11192474 Closed in the default model.

14. 56EPPVSitr (MAR12909)
   5,6-epoxy-3-alpha-iso-pravastatin [endoplasmic reticulum] -> 5,6-epoxy-3-alpha-iso-pravastatin [cytosol] Closed in the default model.

15. efflux of 5,6-epoxy-3-alpha-iso-pravastatin into bile (MAR12410)
   ATP [cytosol] + H2O [cytosol] + 5,6-epoxy-3-alpha-iso-pravastatin [cytosol] -> ADP [cytosol] + H+ [cytosol] + Pi [cytosol] + 5,6-epoxy-3-alpha-iso-pravastatin [extracellular]
   Genes: ABCC2 or ABCB11 or ABCG2
   Evidence: PMID 16714062, 17177112 Closed in the default model.

16. exit of 5,6-epoxy-3-alpha-iso-pravastatin into hepatic vein (MAR12411)
   5,6-epoxy-3-alpha-iso-pravastatin [cytosol] -> 5,6-epoxy-3-alpha-iso-pravastatin [extracellular]
   Evidence: PMID 1680649, 11192473, 9804052, 16714062, 18563955 Closed in the default model.

17. exit of 5-hydroxy-fluvastatin-glucuronide into hepatic vein for excretion in urine (MAR12413)
   5-hydroxy-fluvastatin-glucuronide [cytosol] -> 5-hydroxy-fluvastatin-glucuronide [extracellular]
   Evidence: PMID 8104114, 11368292 Closed in the default model.

18. conversion of 6-beta-carboxy simvastatin lactone to acid form (MAR12425), EC 3.1.1.2
   H2O + 6'-beta-carboxy-simvastatin-lactone form -> H+ + 6'-beta-carboxy-simvastatin-acid form  (cytosol)
   Genes: PON3
   Evidence: PMID 1976071, 9321523 Closed in the default model.

19. efflux of 6-beta-carboxy-simvastatin-acid form into bile (MAR12426)
   ATP [cytosol] + H2O [cytosol] + 6'-beta-carboxy-simvastatin-acid form [cytosol] -> ADP [cytosol] + H+ [cytosol] + Pi [cytosol] + 6'-beta-carboxy-simvastatin-acid form [extracellular] Closed in the default model.

20. uptake of 6-beta-hydroxy-lovastatin by hepatocytes (MAR12433)
   6'-beta-hydroxy-lovastatin lactone form [extracellular] <-> 6'-beta-hydroxy-lovastatin lactone form [cytosol]
   Evidence: PMID 16714062, 19785645

21. conversion of lactone form of 6-beta-hydroxy-lovastatin to acid form (MAR12432), EC 3.1.1.2
   H2O + 6'-beta-hydroxy-lovastatin lactone form -> H+ + 6'-beta-hydroxy-lovastatin-acid form  (cytosol)
   Genes: PON3
   Evidence: PMID 7905377

22. acid catalyzed rearrangement of 6-beta-hydroxy-lovastatin-acid form (MAR12753)
   6'-beta-hydroxy-lovastatin-acid form -> 3'-hydroxy-iso-delta-4',5'-hydroxy acid form of lovastatin  (cytosol)
   Evidence: PMID 7905377

23. release of 3-hydroxy-iso-delta-4,5-hydroxy acid form of lovastatin into bile (MAR12754)
   ATP [cytosol] + H2O [cytosol] + 3'-hydroxy-iso-delta-4',5'-hydroxy acid form of lovastatin [cytosol] -> ADP [cytosol] + H+ [cytosol] + Pi [cytosol] + 3'-hydroxy-iso-delta-4',5'-hydroxy acid form of lovastatin [extracellular]
   Genes: ABCB1

24. conversion of 6-beta-hydroxy-methyl simvastatin lactone to acid form (MAR12434), EC 3.1.1.2
   H2O + 6'-beta-hydroxy-methyl-simvastatin-lactone form -> H+ + 6'-beta-hydroxy-methyl-simvastatin-acid form  (cytosol)
   Genes: PON3
   Evidence: PMID 1976071, 9321523 Closed in the default model.

25. efflux of 6-beta-hydroxy-methyl-simvastatin-acid into bile (MAR12435)
   ATP [cytosol] + H2O [cytosol] + 6'-beta-hydroxy-methyl-simvastatin-acid form [cytosol] -> ADP [cytosol] + H+ [cytosol] + Pi [cytosol] + 6'-beta-hydroxy-methyl-simvastatin-acid form [extracellular] Closed in the default model.

26. uptake of 6-exomethylene-lovastatin by hepatocytes (MAR12442)
   6'-exomethylene-lovastatin lactone form [extracellular] <-> 6'-exomethylene-lovastatin lactone form [cytosol]
   Evidence: PMID 16714062, 19785645

27. conversion of lactone form of 6-exomethylene-lovastatin to acid form (MAR12440), EC 3.1.1.2
   H2O + 6'-exomethylene-lovastatin lactone form -> H+ + 6'-exomethylene-lovastatin-acid form  (cytosol)
   Genes: PON3
   Evidence: PMID 9929499, 15772423, 1929403

28. release of 6-exomethylene-lovastatin-acid form into bile (MAR12441)
   ATP [cytosol] + H2O [cytosol] + 6'-exomethylene-lovastatin-acid form [cytosol] -> ADP [cytosol] + H+ [cytosol] + Pi [cytosol] + 6'-exomethylene-lovastatin-acid form [extracellular]
   Genes: ABCB1

29. exit of 6-hydroxy-fluvastatin-glucuronide into hepatic vein for excretion in urine (MAR12445)
   6-hydroxy-fluvastatin-glucuronide [cytosol] -> 6-hydroxy-fluvastatin-glucuronide [extracellular]
   Evidence: PMID 8104114, 11368292 Closed in the default model.

30. efflux of 6-hydroxy-fluvastatin into bile for excretion into faeces (MAR12447)
   ATP [cytosol] + H2O [cytosol] + 6-hydroxy-fluvastatin [cytosol] -> ADP [cytosol] + H+ [cytosol] + Pi [cytosol] + 6-hydroxy-fluvastatin [extracellular] Closed in the default model.

31. oxidation of 3-alpha-iso-pravastatin to 7-hydroxy-3-alpha-iso-pravastatin in hepatocytes (MAR12457), EC 1.14.13.-
   H+ + NADPH + O2 + 3-alpha-iso-pravastatin -> H2O + NADP+ + 7-hydroxy-3-alpha-iso-pravastatin  (endoplasmic reticulum)
   Genes: CYP3A4
   Evidence: PMID 9929499, 1680649, 9804052, 11192474 Closed in the default model.

32. 7HPVSitr (MAR12925)
   7-hydroxy-3-alpha-iso-pravastatin [endoplasmic reticulum] -> 7-hydroxy-3-alpha-iso-pravastatin [cytosol] Closed in the default model.

33. efflux of 7-hydroxy-3-alpha-iso-pravastatin into bile (MAR12458)
   ATP [cytosol] + H2O [cytosol] + 7-hydroxy-3-alpha-iso-pravastatin [cytosol] -> ADP [cytosol] + H+ [cytosol] + Pi [cytosol] + 7-hydroxy-3-alpha-iso-pravastatin [extracellular]
   Genes: ABCC2 or ABCB11 or ABCG2
   Evidence: PMID 16714062, 17177112 Closed in the default model.

34. exit of 7-hydroxy-3-alpha-iso-pravastatin into hepatic vein (MAR12459)
   7-hydroxy-3-alpha-iso-pravastatin [cytosol] -> 7-hydroxy-3-alpha-iso-pravastatin [extracellular]
   Evidence: PMID 1680649, 11192473, 9804052, 16714062, 18563955 Closed in the default model.

35. uptake of allopurinol by the enterocytes (MAR12460)
   H+ [extracellular] + allopurinol [extracellular] -> H+ [cytosol] + allopurinol [cytosol]
   Genes: SLC28A3
   Evidence: PMID 17655371 Closed in the default model.

36. oxidation of allopurinol to oxypurinol in hepatocytes (MAR12472), EC 1.17.3.2, 1.2.3.1
   H2O + O2 + allopurinol -> H2O2 + oxypurinol  (cytosol)
   Genes: AOX1 or XDH
   Evidence: PMID 17655371

37. conjugation of oxypurinol to oxypurinol-1-riboside (MAR12802)
   oxypurinol + udp-ribose -> H+ + UDP + oxypurinol-1-riboside  (cytosol)
   Evidence: PMID 17655371 Closed in the default model.

38. release of oxypurinol-1-riboside into hepatic vein (MAR12804)
   oxypurinol-1-riboside [cytosol] -> oxypurinol-1-riboside [extracellular]
   Evidence: PMID 17655371 Closed in the default model.

39. conjugation of oxypurinol to oxypurinol-7-riboside (MAR12803)
   oxypurinol + udp-ribose -> H+ + UDP + oxypurinol-7-riboside  (cytosol)
   Evidence: PMID 17655371 Closed in the default model.

40. release of oxypurinol-7-riboside into hepatic vein (MAR12805)
   oxypurinol-7-riboside [cytosol] -> oxypurinol-7-riboside [extracellular]
   Evidence: PMID 17655371 Closed in the default model.

41. release of oxypurinol into portal blood (MAR12807)
   H+ [cytosol] + oxypurinol [cytosol] <-> H+ [extracellular] + oxypurinol [extracellular]
   Evidence: PMID 17655371

42. uptake of oxypurinol by hepatocytes (MAR12806)
   oxypurinol [extracellular] -> oxypurinol [cytosol]
   Genes: SLC22A7
   Evidence: PMID 17655371 Closed in the default model.

43. uptake of allopurinol by the hepatocytes (MAR12473)
   allopurinol [extracellular] <-> allopurinol [cytosol]
   Genes: SLC22A7
   Evidence: PMID 17655371

44. uptake of allopurinol by the enterocytes (MAR12471)
   Na+ [extracellular] + allopurinol [extracellular] -> Na+ [cytosol] + allopurinol [cytosol]
   Genes: SLC28A2 or SLC28A1 or SLC28A3
   Evidence: PMID 14625347, 17722647 Closed in the default model.

45. efflux of AM1Ac-cyclosporine into hepatic vein (MAR12480)
   AM1Ac (cyclosporine) [cytosol] -> AM1Ac (cyclosporine) [extracellular]
   Evidence: PMID 1788988, 8361996, 8595701, 3276417 Closed in the default model.

46. efflux of AM1c-glucuronide into bile (MAR12496)
   ATP [cytosol] + H2O [cytosol] + AM1c-glucuronide (cyclosporine) [cytosol] -> ADP [cytosol] + H+ [cytosol] + Pi [cytosol] + AM1c-glucuronide (cyclosporine) [extracellular]
   Evidence: PMID 8361996, 8595701, 3276417, 1788988 Closed in the default model.

47. release of S-carboxy ibuprofen glucuronide into hepatic vein (MAR12526)
   S-carboxy ibuprofen glucuronide [cytosol] -> S-carboxy ibuprofen glucuronide [extracellular]
   Evidence: PMID 9515184 Closed in the default model.

48. de-lactonization of cerivastatin-M31 to cerivastatin-M23 in hepatocytes (MAR12561)
   H+ + H2O + SAH + cerivastatin-M31 -> SAM + cerivastatin-M23  (cytosol)
   Evidence: PMID 9172950, 11950779, 15801541 Closed in the default model.

49. efflux of cerivastatin-M23 into bile (MAR12545)
   ATP [cytosol] + H2O [cytosol] + cerivastatin-M23 [cytosol] -> ADP [cytosol] + H+ [cytosol] + Pi [cytosol] + cerivastatin-M23 [extracellular]
   Genes: ABCG2 Closed in the default model.

50. exit of cerivastatin-M23 into hepatic vein (MAR12546)
   cerivastatin-M23 [cytosol] -> cerivastatin-M23 [extracellular]
   Evidence: PMID 10976657 Closed in the default model.

51. exit of deoxy-fluvastatin-dinor into hepatic vein for excretion in urine (MAR12563)
   deoxy-fluvastatin-dinor [cytosol] -> deoxy-fluvastatin-dinor [extracellular]
   Evidence: PMID 8104114, 11368292 Closed in the default model.

52. efflux of N-desisopropyl-fluvastatin into bile for excretion into faeces (MAR12565)
   ATP [cytosol] + H2O [cytosol] + N-desisopropyl-fluvastatin [cytosol] -> ADP [cytosol] + H+ [cytosol] + Pi [cytosol] + N-desisopropyl-fluvastatin [extracellular] Closed in the default model.

53. efflux of 31-O-Desmethyl,19-Hydroxy,37, 39-Epoxy-tacrolimus into bile (MAR12573)
   ATP [cytosol] + H2O [cytosol] + 31-O-Desmethyl,19-Hydroxy,37, 39-Epoxy-tacrolimus [cytosol] -> ADP [cytosol] + H+ [cytosol] + Pi [cytosol] + 31-O-Desmethyl,19-Hydroxy,37, 39-Epoxy-tacrolimus [extracellular]
   Evidence: PMID 10348790, 17965516, 12190331, 7534100 Closed in the default model.

54. exit of 31-O-Desmethyl,19-Hydroxy,37, 39-Epoxy-tacrolimus into hepatic vein (MAR12574)
   31-O-Desmethyl,19-Hydroxy,37, 39-Epoxy-tacrolimus [cytosol] -> 31-O-Desmethyl,19-Hydroxy,37, 39-Epoxy-tacrolimus [extracellular]
   Evidence: PMID 10348790, 17965516, 12190331, 7534100 Closed in the default model.

55. exit of des-isopropyl-dihydro-fluvastatin-tetranor-glucuronide into hepatic vein for excretion in urine (MAR12722)
   des-isopropyl-dihydro-fluvastatin-tetranor-glucuronide [cytosol] -> des-isopropyl-dihydro-fluvastatin-tetranor-glucuronide [extracellular]
   Evidence: PMID 8104114, 11368292 Closed in the default model.

56. exit of des-isopropyl-dihydro-fluvastatin-tetranor into hepatic vein for excretion in urine (MAR12723)
   des-isopropyl-dihydro-fluvastatin-tetranor [cytosol] -> des-isopropyl-dihydro-fluvastatin-tetranor [extracellular]
   Evidence: PMID 8104114, 11368292 Closed in the default model.

57. efflux of glucuronide-conjugate of 3-methoxy-acetaminophen into hepatic vein (MAR12729)
   ATP [cytosol] + H2O [cytosol] + glucuronide-conjugate of 3-methoxy-acetaminophen [cytosol] -> ADP [cytosol] + H+ [cytosol] + Pi [cytosol] + glucuronide-conjugate of 3-methoxy-acetaminophen [extracellular]
   Evidence: PMID 1026559, 11215692 Closed in the default model.

58. efflux of glucuronide-thiomethyl-acetaminophen conjugate into hepatic vein (MAR12733)
   ATP [cytosol] + H2O [cytosol] + glucuronide-thiomethyl-acetaminophen conjugate [cytosol] -> ADP [cytosol] + H+ [cytosol] + Pi [cytosol] + glucuronide-thiomethyl-acetaminophen conjugate [extracellular]
   Evidence: PMID 1026559, 11215692 Closed in the default model.

59. uptake of ibuprofen-R into hepatocytes (MAR12742)
   urate [cytosol] + ibuprofen-R [extracellular] -> urate [extracellular] + ibuprofen-R [cytosol]
   Evidence: PMID 9918568, 21389119, 10462545, 18309312, 12883891 Closed in the default model.

60. thioesterification of ibuprofen_R in hepatocytes (MAR12737), EC 6.2.1.3
   ATP + CoA + ibuprofen-R -> AMP + PPi + ibuprofen-CoA-R form  (cytosol)
   Genes: ACSL1
   Evidence: PMID 10725307, 1859831, 8381432, 18988084

61. chiral conversion of R to S form of iburpofen in hepatocytes (MAR12741), EC 5.1.99.4
   ibuprofen-CoA-R form <-> ibuprofen-CoA-S form  (cytosol)
   Genes: AMACR
   Evidence: PMID 8381432, 19949916

62. hydrolysis of ibuprofen-CoA in hepatocytes (MAR12744), EC 3.1.2.2, 3.1.2.27, 3.1.2.-
   H2O + ibuprofen-CoA-S form -> CoA + H+ + ibuprofen-S  (cytosol)
   Genes: ACOT8 or ACOT2 or ACOT11 or ACOT4
   Evidence: PMID 9299485 Closed in the default model.

63. biliary excretion of ibuprofen from hepatocytes (MAR12750)
   ATP [cytosol] + H2O [cytosol] + ibuprofen-S [cytosol] -> ADP [cytosol] + H+ [cytosol] + Pi [cytosol] + ibuprofen-S [extracellular]
   Evidence: PMID 20032540 Closed in the default model.

64. uptake of ibuprofen-S into hepatocytes (MAR12751)
   urate [cytosol] + ibuprofen-S [extracellular] -> urate [extracellular] + ibuprofen-S [cytosol]
   Evidence: PMID 9918568, 21389119, 10462545, 18309312, 12883891 Closed in the default model.

65. IBUP_Sitr (MAR12956)
   ibuprofen-S [cytosol] -> ibuprofen-S [endoplasmic reticulum] Closed in the default model.

66. glucuronidation of ibuprofen in hepatocytes (MAR12736), EC 2.4.1.17
   UDP-glucuronate + ibuprofen-S -> UDP + ibuprofen acyl glucuronide  (endoplasmic reticulum)
   Genes: UGT2B7 or UGT1A9 or UGT1A3
   Evidence: PMID 21862693, 11154740, 10836148, 20926620 Closed in the default model.

67. IBUPGLUCitr (MAR12957)
   ibuprofen acyl glucuronide [endoplasmic reticulum] -> ibuprofen acyl glucuronide [cytosol] Closed in the default model.

68. release of iboprofen acyl glucuronides into the portal blood (MAR12735)
   ATP [cytosol] + H2O [cytosol] + ibuprofen acyl glucuronide [cytosol] -> ADP [cytosol] + H+ [cytosol] + Pi [cytosol] + ibuprofen acyl glucuronide [extracellular]
   Evidence: PMID 19889793 Closed in the default model.

69. uptake of ibuprofen acyl glucuronide into hepatocytes (MAR12734)
   ibuprofen acyl glucuronide [extracellular] -> ibuprofen acyl glucuronide [cytosol] Closed in the default model.

70. oxidation of S-ibuprofen to 1-hydroxy ibuprofen (MAR12746), EC 1.14.13.-
   H+ + NADPH + O2 + ibuprofen-S -> H2O + NADP+ + 1-hydroxy S-ibuprofen  (endoplasmic reticulum)
   Genes: CYP2C9
   Evidence: PMID 12296989 Closed in the default model.

71. glucuronidation of 1-hydroxy ibuprofen (MAR12333), EC 2.4.1.17
   UDP-glucuronate + 1-hydroxy S-ibuprofen -> UDP + 1-hydroxy S-ibuprofen-glucuronide  (endoplasmic reticulum)
   Genes: UGT2B7 or UGT1A9 or UGT1A3
   Evidence: PMID 9515184 Closed in the default model.

72. 1HIBUPGLUitr (MAR12882)
   1-hydroxy S-ibuprofen-glucuronide [endoplasmic reticulum] -> 1-hydroxy S-ibuprofen-glucuronide [cytosol] Closed in the default model.

73. release of 1-hydroxy S-ibuprofen-glucuronide into hepatic vein (MAR12332)
   1-hydroxy S-ibuprofen-glucuronide [cytosol] -> 1-hydroxy S-ibuprofen-glucuronide [extracellular]
   Evidence: PMID 9515184 Closed in the default model.

74. 1HIBUP_Sitr (MAR12881)
   1-hydroxy S-ibuprofen [endoplasmic reticulum] -> 1-hydroxy S-ibuprofen [cytosol] Closed in the default model.

75. release of 1-hydroxy-ibuprofen into hepatic vein (MAR12334)
   1-hydroxy S-ibuprofen [cytosol] -> 1-hydroxy S-ibuprofen [extracellular]
   Evidence: PMID 9515184 Closed in the default model.

76. oxidation of S-ibuprofen to 2-hydroxy-ibuprofen in heaptocytes (MAR12747), EC 1.14.13.-, 1.14.14.1
   H+ + NADPH + O2 + ibuprofen-S -> H2O + NADP+ + 2-hydroxy-S-ibuprofen  (endoplasmic reticulum)
   Genes: CYP2C9 or CYP2C8 or CYP3A4 or CYP2C19
   Evidence: PMID 9296349, 12296989, 18787056 Closed in the default model.

77. glucuronidation of S-2-hydroxy ibuprofen (MAR12355), EC 2.4.1.17
   UDP-glucuronate + 2-hydroxy-S-ibuprofen -> UDP + 2-hydroxy S-ibuprofen-glucuronide  (endoplasmic reticulum)
   Genes: UGT2B7 or UGT1A9 or UGT1A3
   Evidence: PMID 9515184 Closed in the default model.

78. 2HIBUPGLUC_Sitr (MAR12888)
   2-hydroxy S-ibuprofen-glucuronide [endoplasmic reticulum] -> 2-hydroxy S-ibuprofen-glucuronide [cytosol] Closed in the default model.

79. release of 2-hydroxy S-ibuprofen-glucuronide into hepatic vein (MAR12353)
   2-hydroxy S-ibuprofen-glucuronide [cytosol] -> 2-hydroxy S-ibuprofen-glucuronide [extracellular]
   Evidence: PMID 9515184 Closed in the default model.

80. 2HIBUP_Sitr (MAR12887)
   2-hydroxy-S-ibuprofen [endoplasmic reticulum] -> 2-hydroxy-S-ibuprofen [cytosol] Closed in the default model.

81. release of S-2-hydroxy-ibuprofen into hepatic vein (MAR12356)
   2-hydroxy-S-ibuprofen [cytosol] -> 2-hydroxy-S-ibuprofen [extracellular]
   Evidence: PMID 9515184 Closed in the default model.

82. oxidation of S-ibuprofen to 3-hydroxy-ibuprofen in heaptocytes (MAR12748), EC 1.14.13.-, 1.14.14.1
   H+ + NADPH + O2 + ibuprofen-S -> H2O + NADP+ + 3-hydroxy S-ibuprofen  (endoplasmic reticulum)
   Genes: CYP2C9 or CYP2C8 or CYP3A4 or CYP2C19
   Evidence: PMID 9296349, 18787056 Closed in the default model.

83. glucuronidation of S-3-hydroxy ibuprofen (MAR12367), EC 2.4.1.17
   UDP-glucuronate + 3-hydroxy S-ibuprofen -> UDP + 3-hydroxy S-ibuprofen-glucuronide  (endoplasmic reticulum)
   Genes: UGT2B7 or UGT1A9 or UGT1A3
   Evidence: PMID 9515184 Closed in the default model.

84. 3HIBUPGLUC_Sitr (MAR12892)
   3-hydroxy S-ibuprofen-glucuronide [endoplasmic reticulum] -> 3-hydroxy S-ibuprofen-glucuronide [cytosol] Closed in the default model.

85. release of 3-hydroxy S-ibuprofen-glucuronide into hepatic vein (MAR12365)
   3-hydroxy S-ibuprofen-glucuronide [cytosol] -> 3-hydroxy S-ibuprofen-glucuronide [extracellular]
   Evidence: PMID 9515184 Closed in the default model.

86. 3HIBUP_Sitr (MAR13022)
   3-hydroxy S-ibuprofen [endoplasmic reticulum] -> 3-hydroxy S-ibuprofen [cytosol] Closed in the default model.

87. release of S-3-hydroxy-ibuprofen into hepatic vein (MAR12368)
   3-hydroxy S-ibuprofen [cytosol] -> 3-hydroxy S-ibuprofen [extracellular]
   Evidence: PMID 9515184 Closed in the default model.

88. oxidation of S-3-hydroxy ibuprofen to S-carboxy ibuprofen (MAR12749), EC 1.14.13.-
   O2 + 3-hydroxy S-ibuprofen -> H+ + H2O + S-carboxy ibuprofen  (cytosol)
   Genes: CYP2C9
   Evidence: PMID 9515184, 12296989, 9296349 Closed in the default model.

89. release of S-carboxy ibuprofen into hepatic vein (MAR12529)
   S-carboxy ibuprofen [cytosol] -> S-carboxy ibuprofen [extracellular]
   Evidence: PMID 9515184 Closed in the default model.

90. CARIBUP_Sitr (MAR12936)
   S-carboxy ibuprofen [cytosol] -> S-carboxy ibuprofen [endoplasmic reticulum] Closed in the default model.

91. glucuronidation of S-carboxy ibuprofen (MAR12528), EC 2.4.1.17
   UDP-glucuronate + S-carboxy ibuprofen -> UDP + S-carboxy ibuprofen glucuronide  (endoplasmic reticulum)
   Genes: UGT2B7 or UGT1A9 or UGT1A3
   Evidence: PMID 9515184 Closed in the default model.

92. passive diffusion of ibuprofen_S (MAR12752)
   ibuprofen-S [extracellular] -> ibuprofen-S [cytosol]
   Evidence: PMID 20726987 Closed in the default model.

93. taurine conjugation of S-ibuprofen (MAR12745)
   taurine + ibuprofen-CoA-S form -> CoA + H+ + taurine conjugate of S-ibuprofen  (cytosol)

94. release of taurine conjugate of S-ibuprofen into hepatic vein (MAR12853)
   taurine conjugate of S-ibuprofen [cytosol] <-> taurine conjugate of S-ibuprofen [extracellular]
   Evidence: PMID 9515184

95. passive diffusion of ibuprofen_R (MAR12743)
   ibuprofen-R [extracellular] <-> ibuprofen-R [cytosol]
   Evidence: PMID 20726987

96. IBUP_Ritr (MAR12955)
   ibuprofen-R [cytosol] -> ibuprofen-R [endoplasmic reticulum] Closed in the default model.

97. oxidation of R-ibuprofen to 2-hydroxy-ibuprofen in heaptocytes (MAR12738), EC 1.14.13.-, 1.14.14.1
   H+ + NADPH + O2 + ibuprofen-R -> H2O + NADP+ + 2-hydroxy-R-ibuprofen  (endoplasmic reticulum)
   Genes: CYP2C9 or CYP2C8 or CYP3A4 or CYP2C19
   Evidence: PMID 9296349, 18787056 Closed in the default model.

98. 2HIBUP_Ritr (MAR12886)
   2-hydroxy-R-ibuprofen [endoplasmic reticulum] -> 2-hydroxy-R-ibuprofen [cytosol] Closed in the default model.

99. release of R-2-hydroxy-ibuprofen into hepatic vein (MAR12354)
   2-hydroxy-R-ibuprofen [cytosol] -> 2-hydroxy-R-ibuprofen [extracellular]
   Evidence: PMID 9515184 Closed in the default model.

100. oxidation of R-ibuprofen to 3-hydroxy-ibuprofen in heaptocytes (MAR12739), EC 1.14.13.-, 1.14.14.1
   H+ + NADPH + O2 + ibuprofen-R -> H2O + NADP+ + 3-hydroxy R-ibuprofen  (endoplasmic reticulum)
   Genes: CYP2C9 or CYP2C8 or CYP3A4 or CYP2C19
   Evidence: PMID 9296349, 18787056 Closed in the default model.

101. 3HIBUP_Ritr (MAR12891)
   3-hydroxy R-ibuprofen [endoplasmic reticulum] -> 3-hydroxy R-ibuprofen [cytosol] Closed in the default model.

102. release of R-3-hydroxy-ibuprofen into hepatic vein (MAR12366)
   3-hydroxy R-ibuprofen [cytosol] -> 3-hydroxy R-ibuprofen [extracellular]
   Evidence: PMID 9515184 Closed in the default model.

103. oxidation of R-3-hydroxy ibuprofen to R-carboxy ibuprofen (MAR12740), EC 1.14.13.-
   O2 + 3-hydroxy R-ibuprofen -> H+ + H2O + R-carboxy ibuprofen  (cytosol)
   Genes: CYP2C9
   Evidence: PMID 9515184, 12296989, 9296349 Closed in the default model.

104. release of R-carboxy ibuprofen into hepatic vein (MAR12527)
   R-carboxy ibuprofen [cytosol] -> R-carboxy ibuprofen [extracellular]
   Evidence: PMID 9515184 Closed in the default model.

105. uptake of Losartan-E3174 into hepatocytes via diffusion (MAR12755)
   Losartan-E3174/ losartan-M6 [extracellular] -> Losartan-E3174/ losartan-M6 [cytosol]
   Evidence: PMID 16029066 Closed in the default model.

106. efflux of Losartan-N1-glucuronide into hepatic vein (MAR12759)
   Losartan-N1-glucuronide [cytosol] -> Losartan-N1-glucuronide [extracellular]
   Evidence: PMID 9918907, 16029066, 9518174, 1352222 Closed in the default model.

107. efflux of Losartan-M1 into hepatic vein (MAR12762)
   Losartan-M1 [cytosol] -> Losartan-M1 [extracellular]
   Evidence: PMID 9918907, 16029066, 9518174, 1352222 Closed in the default model.

108. efflux of Losartan-M2 into hepatic vein (MAR12764)
   Losartan-M2 [cytosol] -> Losartan-M2 [extracellular]
   Evidence: PMID 9918907, 16029066, 9518174, 1352222 Closed in the default model.

109. efflux of Losartan-M4 (glucuronide derivative) into hepatic vein (MAR12766)
   Losartan-M4 (glucuronide derivative) [cytosol] -> Losartan-M4 (glucuronide derivative) [extracellular]
   Evidence: PMID 9918907, 16029066, 9518174, 1352222 Closed in the default model.

110. efflux of Losartan-M5 into hepatic vein (MAR12768)
   Losartan-M5 [cytosol] -> Losartan-M5 [extracellular]
   Evidence: PMID 9918907, 16029066, 9518174, 1352222 Closed in the default model.

111. uptake of Losartan-N2-glucuronide / Losartan-M7 into hepatocytes via diffusion (MAR12769)
   Losartan-N2-glucuronide / Losartan-M7 [extracellular] -> Losartan-N2-glucuronide / Losartan-M7 [cytosol]
   Evidence: PMID 16029066 Closed in the default model.

112. efflux of N-desmethyl-rosuvastatin into bile (MAR12793)
   ATP [cytosol] + H2O [cytosol] + N-desmethyl-rosuvastatin [cytosol] -> ADP [cytosol] + H+ [cytosol] + Pi [cytosol] + N-desmethyl-rosuvastatin [extracellular]
   Genes: ABCG2 Closed in the default model.

113. oxidation of nifepine to nitropyridine metabolite in hepatocytes (MAR12801)
   NADP+ + nifedipine -> H+ + NADPH + Nitropyridine metabolite of nifedipine  (cytosol)
   Evidence: PMID 3203042, 12814972, 3609112
   MetaNetX MNXR159779 Closed in the default model.

114. exit of nitropyridine metabolite of nifedipine into portal vein (MAR12799)
   Nitropyridine metabolite of nifedipine [cytosol] -> Nitropyridine metabolite of nifedipine [extracellular]
   Evidence: PMID 3203042 Closed in the default model.

115. NFDNPYitr (MAR12971)
   Nitropyridine metabolite of nifedipine [cytosol] -> Nitropyridine metabolite of nifedipine [endoplasmic reticulum] Closed in the default model.

116. demethylation of nitropyridine metabolite of nifedipine in hepatocytes (MAR12796)
   SAH + Nitropyridine metabolite of nifedipine -> SAM + acid metabolite of nifedipine  (endoplasmic reticulum)
   Evidence: PMID 3203042, 12814972, 3609112 Closed in the default model.

117. oxidation of acid metabolite of nifedipine in hepatocytes (MAR12794), EC 1.14.13.-, 1.14.14.1
   H+ + NADPH + O2 + acid metabolite of nifedipine -> H2O + NADP+ + hydroxy metabolite of nifedipine  (endoplasmic reticulum)
   Genes: CYP3A5 or CYP3A4
   Evidence: PMID 3203042, 12814972, 3609112

118. NFDOHitr (MAR12972)
   hydroxy metabolite of nifedipine [endoplasmic reticulum] <-> hydroxy metabolite of nifedipine [cytosol]

119. lactonization of hydroxy metabolite of nifedipine in hepatocytes (MAR12797)
   H+ + hydroxy metabolite of nifedipine <-> H2O + lactone form of nifedipine  (cytosol)
   Evidence: PMID 3203042, 12814972, 3609112

120. exit of lactone form of nifedipine into portal vein (MAR12798)
   lactone form of nifedipine [cytosol] <-> lactone form of nifedipine [extracellular]
   Evidence: PMID 3203042

121. exit of hydroxy metabolite of nifedipine into portal vein (MAR12800)
   hydroxy metabolite of nifedipine [cytosol] -> hydroxy metabolite of nifedipine [extracellular]
   Evidence: PMID 3203042 Closed in the default model.

122. NFDACitr (MAR12999)
   acid metabolite of nifedipine [endoplasmic reticulum] <-> acid metabolite of nifedipine [cytosol]

123. exit of acid metabolite of nifedipine into portal vein (MAR12795)
   acid metabolite of nifedipine [cytosol] <-> acid metabolite of nifedipine [extracellular]
   Evidence: PMID 3203042

124. efflux of pitavastatin-M3 into bile (MAR12816)
   ATP [cytosol] + H2O [cytosol] + pitavastatin-M3 [cytosol] -> ADP [cytosol] + H+ [cytosol] + Pi [cytosol] + pitavastatin-M3 [extracellular]
   Genes: ABCG2 Closed in the default model.

125. efflux of rosuvastatin-5S-lactone into bile (MAR12831)
   ATP [cytosol] + H2O [cytosol] + rosuvastatin-5S-lactone [cytosol] -> ADP [cytosol] + H+ [cytosol] + Pi [cytosol] + rosuvastatin-5S-lactone [extracellular]
   Genes: ABCG2 Closed in the default model.

126. conversion of lactone to open acid form of rosuvastatin (MAR12832), EC 3.1.1.81
   2 H2O + rosuvastatin-5S-lactone -> 2 H+ + rosuvastatin  (cytosol)
   Genes: PON3
   Evidence: PMID 14693307, 11256847, 22108655, 11950779, 15801541 Closed in the default model.

127. efflux of rosuvastatin by BCRP from the enterocytes into lumen (MAR12828)
   ATP [cytosol] + H2O [cytosol] + rosuvastatin [cytosol] -> ADP [cytosol] + H+ [cytosol] + Pi [cytosol] + rosuvastatin [extracellular]
   Genes: ABCG2 Closed in the default model.

128. uptake of rosuvastatin by enterocytes (MAR12835)
   HCO3- [cytosol] + rosuvastatin [extracellular] -> HCO3- [extracellular] + rosuvastatin [cytosol]
   Genes: SLCO1A2 or SLCO2B1 Closed in the default model.

129. uptake of 2-hydroxy-atorvastatin-acid into hepatocytes (MAR12346)
   HCO3- [cytosol] + 2-hydroxy-atorvastatin-acid / ortho-hydroxy-atorvastatin acid [extracellular] <-> HCO3- [extracellular] + 2-hydroxy-atorvastatin-acid / ortho-hydroxy-atorvastatin acid [cytosol]
   Genes: SLCO1B1 or SLCO2B1

130. uptake of 2-hydroxy-atorvastatin-lactone into hepatocytes (MAR12352)
   HCO3- [cytosol] + 2-hydroxy-atorvastatin-lactone / ortho-hydroxy-atorvastatin lactone [extracellular] <-> HCO3- [extracellular] + 2-hydroxy-atorvastatin-lactone / ortho-hydroxy-atorvastatin lactone [cytosol]
   Genes: SLCO1B1 or SLCO2B1

131. uptake of 3-alpha-5-beta-dihydroxy pravastatin by hepatocytes (MAR12362)
   HCO3- [cytosol] + 3'-alpha,5'beta-dihydroxy-pravastatin / 3'-alpha5'beta6'beta-trihydroxy pravastatin [extracellular] <-> HCO3- [extracellular] + 3'-alpha,5'beta-dihydroxy-pravastatin / 3'-alpha5'beta6'beta-trihydroxy pravastatin [cytosol]
   Genes: SLCO1B1 or SLCO2B1
   Evidence: PMID 17177112

132. uptake of 3-hydroxy pravastatin by hepatocytes (MAR12378)
   HCO3- [cytosol] + 3'-S-hydroxy-pravastatin [extracellular] <-> HCO3- [extracellular] + 3'-S-hydroxy-pravastatin [cytosol]
   Genes: SLCO1B1 or SLCO2B1
   Evidence: PMID 17177112

133. uptake of 3-alpha-iso-pravastatin by hepatocytes (MAR12385)
   HCO3- [cytosol] + 3-alpha-iso-pravastatin [extracellular] <-> HCO3- [extracellular] + 3-alpha-iso-pravastatin [cytosol]
   Genes: SLCO1B1 or SLCO2B1
   Evidence: PMID 17177112

134. uptake of 4-hydroxy-atorvastatin-acid into hepatocytes (MAR12396)
   HCO3- [cytosol] + 4-hydroxy-atorvastatin-acid / para-hydroxy-atorvastatin acid [extracellular] <-> HCO3- [extracellular] + 4-hydroxy-atorvastatin-acid / para-hydroxy-atorvastatin acid [cytosol]
   Genes: SLCO1B1 or SLCO2B1

135. uptake of 4-hydroxy-atorvastatin-lactone into hepatocytes (MAR12401)
   HCO3- [cytosol] + 4-hydroxy-atorvastatin-lactone / para-hydroxy-atorvastatin lactone [extracellular] <-> HCO3- [extracellular] + 4-hydroxy-atorvastatin-lactone / para-hydroxy-atorvastatin lactone [cytosol]
   Genes: SLCO1B1 or SLCO2B1

136. uptake of 6-epi-pravastatin by hepatocytes (MAR12431)
   HCO3- [cytosol] + 6-epipravastatin [extracellular] <-> HCO3- [extracellular] + 6-epipravastatin [cytosol]
   Genes: SLCO1B1 or SLCO2B1
   Evidence: PMID 17177112

137. uptake of atorvastatin by enterocytes (MAR12510)
   HCO3- [cytosol] + atorvastatin-acid [extracellular] <-> HCO3- [extracellular] + atorvastatin-acid [cytosol]
   Genes: SLCO2B1

138. uptake of atorvastatin-lactone into hepatocytes (MAR12518)
   HCO3- [cytosol] + atorvastatin-lactone [extracellular] <-> HCO3- [extracellular] + atorvastatin-lactone [cytosol]
   Genes: SLCO1B1 or SLCO2B1

139. uptake of fluvastatin by enterocytes (MAR12727)
   HCO3- [cytosol] + fluvastatin [extracellular] <-> HCO3- [extracellular] + fluvastatin [cytosol]
   Genes: SLCO2B1

140. uptake of pravastatin by enterocytes (MAR12826)
   HCO3- [cytosol] + pravastatin [extracellular] <-> HCO3- [extracellular] + pravastatin [cytosol]
   Genes: SLCO2B1
   Evidence: PMID 12724351

141. isomerization of pravastatin to 3-alpha-iso-pravastatin in hepatocytes (MAR12382)
   pravastatin -> 3-alpha-iso-pravastatin  (cytosol)
   Evidence: PMID 9929499, 1680649, 11192473, 9804052 Closed in the default model.

142. efflux of 3-alpha-iso-pravastatin into bile (MAR12383)
   ATP [cytosol] + H2O [cytosol] + 3-alpha-iso-pravastatin [cytosol] -> ADP [cytosol] + H+ [cytosol] + Pi [cytosol] + 3-alpha-iso-pravastatin [extracellular]
   Genes: ABCC2 or ABCB11 or ABCG2
   Evidence: PMID 16714062, 17177112 Closed in the default model.